Cysteine and methionine metabolism in Lactiplantibacillus plantarum
Subsystem of Lactobacillus plantarum strain RI-393 (Tjmoutinho/Lactobacillus), a genome-scale metabolic model of Lactiplantibacillus plantarum. It holds 18 reactions and 18 genes.
The model file names no subsystems; reactions are grouped by the subsystem or pathway that their identifiers have in BiGG, VMH, KEGG or MetaCyc, so a group may be only a fragment of its pathway.

1. acetyl-CoA:L-serine O-acetyltransferase, EC 2.3.1.30
   Acetyl-CoA + L-Serine => CoA + O-Acetyl-L-serine  (cytosol)
   Genes: 1590_._620_._peg_._656

2. Methylthioadenosine methylthioribohydrolase, EC 3.2.2.16, 3.2.2.9
   H2O + 5-Methylthioadenosine <=> Adenine + 5-Methylthio-D-ribose  (cytosol)
   Genes: 1590_._620_._peg_._1229 and 1590_._620_._peg_._1229

3. S-Adenosyl-L-homocysteine homocysteinylribohydrolase, EC 3.2.2.9
   H2O + S-Adenosyl-homocysteine <=> Adenine + S-Ribosylhomocysteine  (cytosol)
   Genes: 1590_._620_._peg_._1229 and 1590_._620_._peg_._1229

4. L-Cysteine hydrogen-sulfide-lyase (deaminating; pyruvate-forming), EC 4.1.99.1, 4.4.1.1, 4.4.1.28
   H2O + L-Cysteine => NH3 + Pyruvate + H+ + H2S  (cytosol)
   Genes: 1590_._620_._peg_._655

5. O4-succinyl-L-homoserine:hydrogen sulfide S-(3-amino-3-carboxypropyl)transferase, EC 2.5.1.-, 2.5.1.48
   H2S + O-Succinyl-L-homoserine => Succinate + Homocysteine  (cytosol)
   Genes: 1590_._620_._peg_._1648

6. S-Adenosyl-L-methionine:L-homocysteine S-methyltransferase, EC 2.1.1.10
   S-Adenosyl-L-methionine + Homocysteine => S-Adenosyl-homocysteine + L-Methionine + H+  (cytosol)
   Genes: 1590_._620_._peg_._3147

7. S-Adenosyl-L-homocysteine hydrolase, EC 3.3.1.1
   H2O + S-Adenosyl-homocysteine <=> Homocysteine + Adenosine  (cytosol)
   Genes: 1590_._620_._peg_._1428

8. 5-Methyltetrahydropteroyltri-L-glutamate:L-homocysteine S-methyltransferase, EC 2.1.1.14
   Homocysteine + 5-Methyltetrahydropteroyltri-L-glutamate <=> L-Methionine + Tetrahydropteroyltri-L-glutamate  (cytosol)
   Genes: 1590_._620_._peg_._2400 or 1590_._620_._peg_._2981

9. ATP:L-methionine S-adenosyltransferase, EC 2.5.1.6
   H2O + ATP + L-Methionine => Phosphate + PPi + S-Adenosyl-L-methionine + H+  (cytosol)
   Genes: 1590_._620_._peg_._3144

10. 2-keto-4-methylthiobutyrate transamination, EC 2.6.1.5, 2.6.1.57
   L-Glutamate + 4-methylthio 2-oxobutyrate <=> 2-Oxoglutarate + L-Methionine  (cytosol)
   Genes: 1590_._620_._peg_._309

11. 5-Methyltetrahydrofolate:L-homocysteine S-methyltransferase, EC 2.1.1.13
   Homocysteine + 5-Methyltetrahydrofolate => L-Methionine + Tetrahydrofolate  (cytosol)

12. O-acetyl-L-homoserine:hydrogen sulfide S-(3-amino-3-carboxypropyl)transferase, EC 2.5.1.49, 4.2.99.10
   H2S + O-Acetyl-L-homoserine => Acetate + Homocysteine  (cytosol)
   Genes: 1590_._620_._peg_._1648

13. O-Acetyl-L-homoserine succinate-lyase (adding cysteine), EC 2.5.1.48
   L-Cysteine + O-Acetyl-L-homoserine <=> Acetate + H+ + Cystathionine  (cytosol)
   Genes: 1590_._620_._peg_._548

14. Acetyl-CoA:L-homoserine O-acetyltransferase, EC 2.3.1.31
   Acetyl-CoA + L-Homoserine => CoA + O-Acetyl-L-homoserine  (cytosol)
   Genes: 1590_._620_._peg_._986

15. O-acetyl-L-homoserine acetate-lyase (L-homocysteine forming)
   H2S2O3 + O-Acetyl-L-homoserine + trdrd => Acetate + H+ + Sulfite + Homocysteine + trdox  (cytosol)
   Genes: 1590_._620_._peg_._1648

16. 3-Mercaptolactate:NAD+ oxidoreductase, EC 1.1.1.27
   NAD + 3-Mercaptolactate <=> NADH + H+ + Mercaptopyruvate  (cytosol)
   Genes: 1590_._620_._peg_._140 or 1590_._620_._peg_._1404 or 1590_._620_._peg_._2714 or 1590_._620_._peg_._300 or 1590_._620_._peg_._993

17. Succinyl-CoA:L-homoserine O-succinyltransferase, EC 2.3.1.46
   Succinyl-CoA + L-Homoserine => CoA + O-Succinyl-L-homoserine  (cytosol)
   Genes: 1590_._620_._peg_._1647

18. O-Succinyl-L-homoserine succinate-lyase (deaminating; 2-oxobutanoate-forming), EC 2.5.1.48, 4.3.1.-
   H2O + O-Succinyl-L-homoserine => NH3 + Succinate + H+ + 2-Oxobutyrate  (cytosol)
   Genes: 1590_._620_._peg_._548

Genes: 1590_._620_._peg_._656, 1590_._620_._peg_._1229, 1590_._620_._peg_._3147, 1590_._620_._peg_._1648, 1590_._620_._peg_._2400, 1590_._620_._peg_._2981, 1590_._620_._peg_._655, 1590_._620_._peg_._3144, 1590_._620_._peg_._548, 1590_._620_._peg_._986, 1590_._620_._peg_._140, 1590_._620_._peg_._1404, 1590_._620_._peg_._2714, 1590_._620_._peg_._300, 1590_._620_._peg_._993, 1590_._620_._peg_._309, 1590_._620_._peg_._1428, 1590_._620_._peg_._1647